NT5021 (franciscozorrilla/melanie_screen_GEMs): Lysine biosynthesis
Organism: an organism or community that the file does not name
3 reactions and 1 gene.
The model file names no subsystems; reactions are grouped by the subsystem or pathway that their identifiers have in BiGG, VMH, KEGG or MetaCyc, so a group may be only a fragment of its pathway.

1. L-2,3,4,5-tetrahydrodipicolinate N2-acetyltransferase, EC 2.3.1.89
   Acetyl-CoA + H2O + 2,3,4,5-Tetrahydrodipicolinate -> CoA + N-Acetyl-L-2-amino-6-oxopimelate  (cytosol)

2. E N-acetyl-L,L-diaminopimelate aminotransferase, EC 2.6.1.-
   L-Glutamate + N-Acetyl-L-2-amino-6-oxopimelate <-> 2-Oxoglutarate + N6-Acetyl-LL-2,6-diaminoheptanedioate  (cytosol)
   Genes: NZ_AP021898_1_829

3. N-acetyl-L,L-diaminopimelate deacetylase, EC 3.5.1.47
   H2O + N6-Acetyl-LL-2,6-diaminoheptanedioate <-> LL-2,6-Diaminoheptanedioate + Acetate  (cytosol)